Purine and Pyrimidine Biosynthesis in Pyrobaculum aerophilum str. IM2
Subsystem of No description (dengxiao01/model_contorl), a genome-scale metabolic model of Pyrobaculum aerophilum str. IM2. It holds 6 reactions and 7 genes.
The model file names no subsystems; reactions are grouped by the subsystem or pathway that their identifiers have in BiGG, VMH, KEGG or MetaCyc, so a group may be only a fragment of its pathway.

reaction | equation | compartment | EC | gene rule | PMID
mnxr188600 | orotidine 5'-phosphate + diphosphate ⇌ 5-phospho-alpha-D-ribose 1-diphosphate + orotate | generic compartment 1 | 2.4.2.10 | pyrE;PAE3264 | -
mnxr192558 | L-aspartate + carbamoyl phosphate ⇌ H(+) + N-carbamoyl-L-aspartate + phosphate | generic compartment 1 | 2.1.3.2 | pyrB;PAE0770 | -
mnxr97428 | H(+) + N-carbamoyl-L-aspartate ⇌ (S)-dihydroorotate + H2O | generic compartment 1 | 3.5.2.3 | pyrC;PAE0322 | -
mnxr165854 | N(2)-formyl-N(1)-(5-phospho-beta-D-ribosyl)glycinamide + L-glutamine + ATP + H2O ⇌ 2-formamido-N(1)-(5-O-phospho-beta-D-ribosyl)acetamidine + H(+) + ADP + L-glutamate + phosphate | generic compartment 1 | 6.3.5.3 | purL;PAE0225 or purQ;PAE0222 | -
mnxr188149 | GMP + diphosphate + 2 H(+) + AMP + L-glutamate ⇌ XMP + L-glutamine + ATP + H2O | generic compartment 1 | 6.3.5.2 | guaA;PAE3369 | -
mnxr190850 | UTP + L-glutamine + ATP + H2O ⇌ CTP + 2 H(+) + ADP + L-glutamate + phosphate | generic compartment 1 | 6.3.4.2 | pyrG;PAE3518 | -

Genes: purL;PAE0225, purQ;PAE0222, guaA;PAE3369, pyrE;PAE3264, pyrG;PAE3518, pyrB;PAE0770, pyrC;PAE0322